One subsystem of Hpylori_iIT341.v1 (cnapy-org/metabolic-pathway-maps), a genome-scale metabolic model of an organism or community that the file does not name: 3 reactions.
The model file names no subsystems; reactions are grouped by the subsystem or pathway that their identifiers have in BiGG, VMH, KEGG or MetaCyc, so a group may be only a fragment of its pathway.

reaction | equation | compartment | EC | gene rule | PMID
inorganic diphosphatase | H2O + Diphosphate -> H+ + 2 Phosphate | cytosol | 3.6.1.1 | - | -
malate synthase | Acetyl-CoA + Glyoxylate + H2O -> CoA + H+ + L-Malate | cytosol | 2.3.3.9 | - | -
malic enzyme | L-Malate + NAD+ <-> CO2 + NADH + Pyruvate | cytosol | 1.1.1.38, 1.1.1.39 | - | -

Subsystem: Anaplerotic Reactions